# Glutathione metabolism - Pseudomonas sp. MRSN12121
KEGG pathway psem00480
Organism: Pseudomonas sp. MRSN12121 (Prokaryotes > Bacteria > other Gammaproteobacteria > Pseudomonas)
Derived from the reference map by orthology, which does not show that the pathway is active here.
Class: Metabolism > Metabolism of other amino acids

Glutathione biosynthesis, glutamate => glutathione (module M00118, complete in this genome)
1. L-Glutamate => gamma-L-Glutamyl-L-cysteine. ATP + L-Glutamate + L-Cysteine <=> ADP + Orthophosphate + gamma-L-Glutamyl-L-cysteine (R00894, EC 6.3.2.2). Catalysed by glutamate---cysteine ligase: TO66_01420; glutamate---cysteine ligase / carboxylate-amine ligase: TO66_15775.
2. gamma-L-Glutamyl-L-cysteine => Glutathione. ATP + gamma-L-Glutamyl-L-cysteine + Glycine <=> ADP + Orthophosphate + Glutathione (R00497, EC 6.3.2.3). Catalysed by glutathione synthase: TO66_29475.

Further reactions
* 5-Oxoproline => L-Glutamate. ATP + 5-Oxoproline + 2 H2O <=> ADP + Orthophosphate + L-Glutamate (R00251, EC 3.5.2.9). Catalysed by 5-oxoprolinase (ATP-hydrolysing) subunit A: TO66_07465; 5-oxoprolinase (ATP-hydrolysing) subunit B: TO66_07470; 5-oxoprolinase (ATP-hydrolysing) subunit C: TO66_07475.
* NADPH + Glutathione disulfide => NADP+ + Glutathione. 2 Glutathione + NADP+ <=> Glutathione disulfide + NADPH + H+ (R00115, EC 1.8.1.7). Catalysed by glutathione reductase (NADPH): TO66_17595.
* Glutathione => Glutathione disulfide. Hydrogen peroxide + 2 Glutathione <=> Glutathione disulfide + 2 H2O (R00274, EC 1.11.1.9). Catalysed by glutathione peroxidase: TO66_04820, TO66_22245, TO66_23105.
* Glutathione => Cys-Gly + L-Glutamate. Glutathione + H2O <=> Cys-Gly + L-Glutamate (R00494, EC 3.4.19.13). Catalysed by gamma-glutamyltranspeptidase / glutathione hydrolase: TO66_03705, TO66_15150, TO66_26355.
* Cys-Gly => Glycine + L-Cysteine. Cys-Gly + H2O <=> L-Cysteine + Glycine (R00899, EC 3.4.11.1, 3.4.11.2). Catalysed by leucyl aminopeptidase: TO66_05370; aminopeptidase N: pepN (TO66_13830).
* Glutathione + L-Amino acid => (5-L-Glutamyl)-L-amino acid + Cys-Gly. Glutathione + L-Amino acid <=> Cys-Gly + (5-L-Glutamyl)-L-amino acid (R01262, EC 2.3.2.2). Catalysed by gamma-glutamyltranspeptidase / glutathione hydrolase: TO66_03705, TO66_15150, TO66_26355.
* RX + Glutathione => R-S-Glutathione. RX + Glutathione <=> Halide + R-S-Glutathione (R03522, EC 2.5.1.18). Catalysed by glutathione S-transferase: TO66_08845, TO66_22815, TO66_23875, TO66_23895, TO66_24450, TO66_30305, TO66_31540.
* R-S-Glutathione => R-S-Cysteinylglycine + L-Glutamate. R-S-Glutathione + H2O <=> R-S-Cysteinylglycine + L-Glutamate (R03916, EC 2.3.2.2). Catalysed by gamma-glutamyltranspeptidase / glutathione hydrolase: TO66_03705, TO66_15150, TO66_26355.
* R-S-Cysteinylglycine => S-Substituted L-cysteine + Glycine. R-S-Cysteinylglycine + H2O <=> S-Substituted L-cysteine + Glycine (R04951, EC 3.4.11.1, 3.4.11.2). Catalysed by leucyl aminopeptidase: TO66_05370; aminopeptidase N: pepN.
* Glutathione <=> Cys-Gly + 5-Oxoproline (R11861, EC 4.3.2.7). Catalysed by glutathione-specific gamma-glutamylcyclotransferase: TO66_30145.
* NADP+ => NADPH. Isocitrate + NADP+ <=> 2-Oxoglutarate + CO2 + NADPH + H+ (R00267, EC 1.1.1.42). Catalysed by isocitrate dehydrogenase: TO66_20155, TO66_20160.
* NADP+ => NADPH. 6-Phospho-D-gluconate + NADP+ <=> D-Ribulose 5-phosphate + CO2 + NADPH + H+ (R01528, EC 1.1.1.44). Catalysed by 6-phosphogluconate dehydrogenase: TO66_14610.
* NADP+ => NADPH. 6-Phospho-D-gluconate + NADP+ <=> 6-Phospho-2-dehydro-D-gluconate + NADPH + H+ (R02034, EC 1.1.1.43). Catalysed by phosphogluconate 2-dehydrogenase: TO66_17295.
* NADP+ => NADPH. beta-D-Glucose 6-phosphate + NADP+ <=> D-Glucono-1,5-lactone 6-phosphate + NADPH + H+ (R02736, EC 1.1.1.363, 1.1.1.49). Catalysed by glucose-6-phosphate 1-dehydrogenase: TO66_14615, TO66_24035.
* L-Ornithine => Putrescine. L-Ornithine <=> Putrescine + CO2 (R00670, EC 4.1.1.17). Catalysed by ornithine decarboxylase: TO66_04435.

Modules complete in this genome
* Glutathione biosynthesis, glutamate => glutathione (M00118)
